Cardiolipin Biosynthesis CL(10:0/20:0/22:0/25:0) (SMP0178994, PW180686)

Organism: Homo sapiens
Category: Metabolite Pathway / Metabolic

Reactions among these elements
1. Dihydroxyacetone phosphate + NADH => Glycerol 3-phosphate + NAD; enzyme: Glycerol-3-phosphate dehydrogenase [NAD(+)], cytoplasmic (GPD1)
2. Decanoyl-CoA + Glycerol 3-phosphate => Coenzyme A + LysoPA(10:0/0:0); enzyme: Glycerol-3-phosphate acyltransferase (GPAM), glycerol-3-phosphate acyltransferase
3. LysoPA(10:0/0:0) + Eicosanoyl-CoA => Coenzyme A + PA(10:0/20:0); enzyme: 1-Acyl-sn-glycerol-3-phosphate acyltransferase epsilon

Proteins
Glycerol-3-phosphate dehydrogenase [NAD(+)], cytoplasmic (GPD1, P21695); 1-Acyl-sn-glycerol-3-phosphate acyltransferase epsilon (AGPAT5, Q9NUQ2); Phosphatidate cytidylyltransferase 2 (CDS2, O95674); CDP-diacylglycerol--glycerol-3-phosphate 3-phosphatidyltransferase, mitochondrial (PGS1, Q32NB8); Phosphatidylglycerophosphatase and protein-tyrosine phosphatase 1 (PTPMT1, Q8WUK0); Cardiolipin synthase (CRLS1, Q9UJA2); Glycerol-3-phosphate acyltransferase

Genes in the diagram
GPAM

Metabolites
CDP-DG(10:0/20:0); CDP-DG(22:0/25:0); Coenzyme A; Cytidine monophosphate; Cytidine triphosphate; Decanoyl-CoA; Dihydroxyacetone phosphate; Eicosanoyl-CoA; Glycerol 3-phosphate; Hydrogen Ion; LysoPA(10:0/0:0); NAD; NADH; PA(10:0/20:0); PG(16:0/16:0); PGP(10:0/20:0); Phosphate; Pyrophosphate; Water

Description
Cardiolipin (CL) is an important component of the inner mitochondrial membrane where it constitutes about 20% of the total lipid composition. It is essential for the optimal function of numerous enzymes that are involved in mitochondrial energy metabolism (Wikipedia). Cardiolipin biosynthesis occurs mainly in the mitochondria, but there also exists an alternative synthesis route for CDP-diacylglycerol that takes place in the endoplasmic reticulum. This second route may supplement this pathway. All membrane-localized enzymes are coloured dark green in the image. First, dihydroxyacetone phosphate (or glycerone phosphate) from glycolysis is used by the cytosolic enzyme glycerol-3-phosphate dehydrogenase [NAD(+)] to synthesize sn-glycerol 3-phosphate. Second, the mitochondrial outer membrane enzyme glycerol-3-phosphate acyltransferase esterifies an acyl-group to the sn-1 position of sn-glycerol 3-phosphate to form 1-acyl-sn-glycerol 3-phosphate (lysophosphatidic acid or LPA). Third, the enzyme 1-acyl-sn-glycerol-3-phosphate acyltransferase converts LPA into phosphatidic acid (PA or 1,2-diacyl-sn-glycerol 3-phosphate) by esterifying an acyl-group to the sn-2 position of the glycerol backbone. PA is then transferred to the inner mitochondrial membrane to continue cardiolipin synthesis. Fourth, magnesium-dependent phosphatidate cytidylyltransferase catalyzes the conversion of PA into CDP-diacylglycerol. Fifth, CDP-diacylglycerol--glycerol-3-phosphate 3-phosphatidyltransferase synthesizes phosphatidylglycerophosphate (PGP). Sixth, phosphatidylglycerophosphatase and protein-tyrosine phosphatase dephosphorylates PGP to form phosphatidylglycerol (PG). Last, cardiolipin synthase catalyzes the synthesis of cardiolipin by transferring a phosphatidyl group from a second CDP-diacylglycerol to PG. It requires a divalent metal cation cofactor.

References
PMID 16678169, PMID 21173190, PMID 22409430, PMID 16460752, PMID 24549054, PMID 7772607, PMID 14702039, PMID 17974005